Cysteine and methionine metabolism - Candidatus Liberibacter asiaticus Ishi-1
KEGG pathway lat00270
Organism: Candidatus Liberibacter asiaticus Ishi-1 (Prokaryotes > Bacteria > Alphaproteobacteria > Liberibacter)
Genes are placed on KEGG's reference pathway by orthology. The organism may not use every step.
Only part of this genome's gene assignments is listed here.
Class: Metabolism > Amino acid metabolism

Reactions:
L-Methionine => S-Adenosyl-L-methionine. Orthophosphate + Diphosphate + S-Adenosyl-L-methionine <=> ATP + L-Methionine + H2O (R00177, EC 2.5.1.6). Catalysed by S-adenosylmethionine synthetase: metK (CGUJ_01540).
L-Aspartate => 4-Phospho-L-aspartate. ATP + L-Aspartate <=> ADP + 4-Phospho-L-aspartate (R00480, EC 2.7.2.4). Catalysed by aspartate kinase: CGUJ_03850.
4-Phospho-L-aspartate => L-Aspartate 4-semialdehyde. L-Aspartate 4-semialdehyde + Orthophosphate + NADP+ <=> 4-Phospho-L-aspartate + NADPH + H+ (R02291, EC 1.2.1.11). Catalysed by aspartate-semialdehyde dehydrogenase: CGUJ_00960.
L-Aspartate 4-semialdehyde <=> L-Homoserine. L-Homoserine + NAD+ <=> L-Aspartate 4-semialdehyde + NADH + H+ (R01773, EC 1.1.1.3). Catalysed by homoserine dehydrogenase: thrA (CGUJ_03995).
L-Aspartate 4-semialdehyde <=> L-Homoserine. L-Homoserine + NADP+ <=> L-Aspartate 4-semialdehyde + NADPH + H+ (R01775, EC 1.1.1.3). Catalysed by homoserine dehydrogenase: thrA.
(S)-2-Aminobutanoate => gamma-L-Glutamyl-L-2-aminobutyrate. ATP + L-Glutamate + (S)-2-Aminobutanoate <=> ADP + Orthophosphate + gamma-L-Glutamyl-L-2-aminobutyrate (R10993, EC 6.3.2.2). Catalysed by glutamate---cysteine ligase: CGUJ_05340.
3-Sulfino-L-alanine => 3-Sulfinylpyruvate. 3-Sulfino-L-alanine + 2-Oxoglutarate <=> 3-Sulfinylpyruvate + L-Glutamate (R02619, EC 2.6.1.1). Catalysed by aspartate aminotransferase: attA (CGUJ_02445).
L-Cysteine <=> Mercaptopyruvate. L-Cysteine + 2-Oxoglutarate <=> Mercaptopyruvate + Glutamate (R00896, EC 2.6.1.1). Catalysed by aspartate aminotransferase: attA.
L-Cysteate <=> 3-Sulfopyruvate. L-Cysteate + 2-Oxoglutarate <=> 3-Sulfopyruvate + L-Glutamate (R02433, EC 2.6.1.1). Catalysed by aspartate aminotransferase: attA.
O-Phospho-L-serine <=> 3-Phosphonooxypyruvate. O-Phospho-L-serine + 2-Oxoglutarate <=> 3-Phosphonooxypyruvate + L-Glutamate (R04173, EC 2.6.1.52). Catalysed by phosphoserine aminotransferase: CGUJ_00180.
(2R)-3-Sulfolactate <=> 3-Sulfopyruvate. (2R)-3-Sulfolactate + NAD+ <=> 3-Sulfopyruvate + NADH + H+ (R07136, EC 1.1.1.37). Catalysed by malate dehydrogenase: mdh (CGUJ_04750).
